Model Exported from COBRA Toolbox (emilpaulitz/PCM): Lightreactions (part 2 of 12)
Organism: an organism or community that the file does not name
7 reactions and 102 genes.

3. photosystem II, EC 1.10.3.9
   2 H2O, water [chloroplast] + 4 H+, proton [chloroplast] + 4 Photon [chloroplast] + 2 Plastoquinone-9 [chloroplast] -> O2, oxygen [chloroplast] + 2 Plastoquinol-9 [chloroplast] + 4 H+, proton [thylakoidLumen]
   Genes: (ATZin9_CG10440 and ATZin9_CG10930 and ATZin9_CG10940 and ATZin9_CG11140 and AtCg00070 and AtCg00080 and AtCg00220 and AtCg00270 and AtCg00300 and AtCg00550 and AtCg00560 and AtCg00570 and AtCg00580 and AtCg00690 and AtCg00700 and ATZin9_1G15510 and ATZin9_1G42340 and ATZin9_1G59980 and ATZin9_1G70640 and ATZin9_2G15290 and ATZin9_2G30920 and ATZin9_3G30300 and ATZin9_4G28790 and ATZin9_5G64690) or (ATZin9_CG10440 and ATZin9_CG10870 and ATZin9_CG10930 and ATZin9_CG11200 and AtCg00070 and AtCg00080 and AtCg00220 and AtCg00270 and AtCg00300 and AtCg00550 and AtCg00560 and AtCg00570 and AtCg00580 and AtCg00690 and AtCg00700 and ATZin9_1G15510 and ATZin9_1G42340 and ATZin9_1G59980 and ATZin9_1G70640 and ATZin9_2G15290 and ATZin9_2G30920 and ATZin9_3G30300 and ATZin9_4G28790 and ATZin9_5G64690) or (ATZin9_CG10440 and ATZin9_CG10860 and ATZin9_CG10940 and ATZin9_CG11200 and AtCg00070 and AtCg00080 and AtCg00220 and AtCg00270 and AtCg00300 and AtCg00550 and AtCg00560 and AtCg00570 and AtCg00580 and AtCg00690 and AtCg00700 and ATZin9_1G15510 and ATZin9_1G42340 and ATZin9_1G59980 and ATZin9_1G70640 and ATZin9_2G15290 and ATZin9_2G30920 and ATZin9_3G30300 and ATZin9_4G28790 and ATZin9_5G64690) or (ATZin9_CG10440 and ATZin9_CG10870 and ATZin9_CG10930 and ATZin9_CG11140 and AtCg00070 and AtCg00080 and AtCg00220 and AtCg00270 and AtCg00300 and AtCg00550 and AtCg00560 and AtCg00570 and AtCg00580 and AtCg00690 and AtCg00700 and ATZin9_1G15510 and ATZin9_1G42340 and ATZin9_1G59980 and ATZin9_1G70640 and ATZin9_2G15290 and ATZin9_2G30920 and ATZin9_3G30300 and ATZin9_4G28790 and ATZin9_5G64690) or (ATZin9_CG10440 and ATZin9_CG10860 and ATZin9_CG10940 and ATZin9_CG11140 and AtCg00070 and AtCg00080 and AtCg00220 and AtCg00270 and AtCg00300 and AtCg00550 and AtCg00560 and AtCg00570 and AtCg00580 and AtCg00690 and AtCg00700 and ATZin9_1G15510 and ATZin9_1G42340 and ATZin9_1G59980 and ATZin9_1G70640 and ATZin9_2G15290 and ATZin9_2G30920 and ATZin9_3G30300 and ATZin9_4G28790 and ATZin9_5G64690) or (ATZin9_CG10440 and ATZin9_CG10860 and ATZin9_CG10870 and ATZin9_CG11200 and AtCg00070 and AtCg00080 and AtCg00220 and AtCg00270 and AtCg00300 and AtCg00550 and AtCg00560 and AtCg00570 and AtCg00580 and AtCg00690 and AtCg00700 and ATZin9_1G15510 and ATZin9_1G42340 and ATZin9_1G59980 and ATZin9_1G70640 and ATZin9_2G15290 and ATZin9_2G30920 and ATZin9_3G30300 and ATZin9_4G28790 and ATZin9_5G64690) or (ATZin9_CG10440 and ATZin9_CG10800 and ATZin9_CG10930 and ATZin9_CG11200 and AtCg00070 and AtCg00080 and AtCg00220 and AtCg00270 and AtCg00300 and AtCg00550 and AtCg00560 and AtCg00570 and AtCg00580 and AtCg00690 and AtCg00700 and ATZin9_1G15510 and ATZin9_1G42340 and ATZin9_1G59980 and ATZin9_1G70640 and ATZin9_2G15290 and ATZin9_2G30920 and ATZin9_3G30300 and ATZin9_4G28790 and ATZin9_5G64690) or (ATZin9_CG10440 and ATZin9_CG10790 and ATZin9_CG10940 and ATZin9_CG11200 and AtCg00070 and AtCg00080 and AtCg00220 and AtCg00270 and AtCg00300 and AtCg00550 and AtCg00560 and AtCg00570 and AtCg00580 and AtCg00690 and AtCg00700 and ATZin9_1G15510 and ATZin9_1G42340 and ATZin9_1G59980 and ATZin9_1G70640 and ATZin9_2G15290 and ATZin9_2G30920 and ATZin9_3G30300 and ATZin9_4G28790 and ATZin9_5G64690) or (ATZin9_CG10440 and ATZin9_CG10860 and ATZin9_CG10870 and ATZin9_CG11140 and AtCg00070 and AtCg00080 and AtCg00220 and AtCg00270 and AtCg00300 and AtCg00550 and AtCg00560 and AtCg00570 and AtCg00580 and AtCg00690 and AtCg00700 and ATZin9_1G15510 and ATZin9_1G42340 and ATZin9_1G59980 and ATZin9_1G70640 and ATZin9_2G15290 and ATZin9_2G30920 and ATZin9_3G30300 and ATZin9_4G28790 and ATZin9_5G64690) or (ATZin9_CG10440 and ATZin9_CG10800 and ATZin9_CG10930 and ATZin9_CG11140 and AtCg00070 and AtCg00080 and AtCg00220 and AtCg00270 and AtCg00300 and AtCg00550 and AtCg00560 and AtCg00570 and AtCg00580 and AtCg00690 and AtCg00700 and ATZin9_1G15510 and ATZin9_1G42340 and ATZin9_1G59980 and ATZin9_1G70640 and ATZin9_2G15290 and ATZin9_2G30920 and ATZin9_3G30300 and ATZin9_4G28790 and ATZin9_5G64690) or (ATZin9_CG10440 and ATZin9_CG10790 and ATZin9_CG10940 and ATZin9_CG11140 and AtCg00070 and AtCg00080 and AtCg00220 and AtCg00270 and AtCg00300 and AtCg00550 and AtCg00560 and AtCg00570 and AtCg00580 and AtCg00690 and AtCg00700 and ATZin9_1G15510 and ATZin9_1G42340 and ATZin9_1G59980 and ATZin9_1G70640 and ATZin9_2G15290 and ATZin9_2G30920 and ATZin9_3G30300 and ATZin9_4G28790 and ATZin9_5G64690) or (ATZin9_CG10440 and ATZin9_CG10800 and ATZin9_CG10860 and ATZin9_CG11200 and AtCg00070 and AtCg00080 and AtCg00220 and AtCg00270 and AtCg00300 and AtCg00550 and AtCg00560 and AtCg00570 and AtCg00580 and AtCg00690 and AtCg00700 and ATZin9_1G15510 and ATZin9_1G42340 and ATZin9_1G59980 and ATZin9_1G70640 and ATZin9_2G15290 and ATZin9_2G30920 and ATZin9_3G30300 and ATZin9_4G28790 and ATZin9_5G64690) or (ATZin9_CG10440 and ATZin9_CG10790 and ATZin9_CG10870 and ATZin9_CG11200 and AtCg00070 and AtCg00080 and AtCg00220 and AtCg00270 and AtCg00300 and AtCg00550 and AtCg00560 and AtCg00570 and AtCg00580 and AtCg00690 and AtCg00700 and ATZin9_1G15510 and ATZin9_1G42340 and ATZin9_1G59980 and ATZin9_1G70640 and ATZin9_2G15290 and ATZin9_2G30920 and ATZin9_3G30300 and ATZin9_4G28790 and ATZin9_5G64690) or (ATZin9_CG10200 and ATZin9_CG10930 and ATZin9_CG10940 and ATZin9_CG11200 and AtCg00070 and AtCg00080 and AtCg00220 and AtCg00270 and AtCg00300 and AtCg00550 and AtCg00560 and AtCg00570 and AtCg00580 and AtCg00690 and AtCg00700 and ATZin9_1G15510 and ATZin9_1G42340 and ATZin9_1G59980 and ATZin9_1G70640 and ATZin9_2G15290 and ATZin9_2G30920 and ATZin9_3G30300 and ATZin9_4G28790 and ATZin9_5G64690) or (ATZin9_CG10440 and ATZin9_CG10800 and ATZin9_CG10860 and ATZin9_CG11140 and AtCg00070 and AtCg00080 and AtCg00220 and AtCg00270 and AtCg00300 and AtCg00550 and AtCg00560 and AtCg00570 and AtCg00580 and AtCg00690 and AtCg00700 and ATZin9_1G15510 and ATZin9_1G42340 and ATZin9_1G59980 and ATZin9_1G70640 and ATZin9_2G15290 and ATZin9_2G30920 and ATZin9_3G30300 and ATZin9_4G28790 and ATZin9_5G64690) or (ATZin9_CG10440 and ATZin9_CG10790 and ATZin9_CG10870 and ATZin9_CG11140 and AtCg00070 and AtCg00080 and AtCg00220 and AtCg00270 and AtCg00300 and AtCg00550 and AtCg00560 and AtCg00570 and AtCg00580 and AtCg00690 and AtCg00700 and ATZin9_1G15510 and ATZin9_1G42340 and ATZin9_1G59980 and ATZin9_1G70640 and ATZin9_2G15290 and ATZin9_2G30920 and ATZin9_3G30300 and ATZin9_4G28790 and ATZin9_5G64690) or (ATZin9_CG10440 and ATZin9_CG10790 and ATZin9_CG10800 and ATZin9_CG11200 and AtCg00070 and AtCg00080 and AtCg00220 and AtCg00270 and AtCg00300 and AtCg00550 and AtCg00560 and AtCg00570 and AtCg00580 and AtCg00690 and AtCg00700 and ATZin9_1G15510 and ATZin9_1G42340 and ATZin9_1G59980 and ATZin9_1G70640 and ATZin9_2G15290 and ATZin9_2G30920 and ATZin9_3G30300 and ATZin9_4G28790 and ATZin9_5G64690) or (ATZin9_CG10200 and ATZin9_CG10930 and ATZin9_CG10940 and ATZin9_CG11140 and AtCg00070 and AtCg00080 and AtCg00220 and AtCg00270 and AtCg00300 and AtCg00550 and AtCg00560 and AtCg00570 and AtCg00580 and AtCg00690 and AtCg00700 and ATZin9_1G15510 and ATZin9_1G42340 and ATZin9_1G59980 and ATZin9_1G70640 and ATZin9_2G15290 and ATZin9_2G30920 and ATZin9_3G30300 and ATZin9_4G28790 and ATZin9_5G64690) or (ATZin9_CG10200 and ATZin9_CG10870 and ATZin9_CG10930 and ATZin9_CG11200 and AtCg00070 and AtCg00080 and AtCg00220 and AtCg00270 and AtCg00300 and AtCg00550 and AtCg00560 and AtCg00570 and AtCg00580 and AtCg00690 and AtCg00700 and ATZin9_1G15510 and ATZin9_1G42340 and ATZin9_1G59980 and ATZin9_1G70640 and ATZin9_2G15290 and ATZin9_2G30920 and ATZin9_3G30300 and ATZin9_4G28790 and ATZin9_5G64690) or (ATZin9_CG10200 and ATZin9_CG10860 and ATZin9_CG10940 and ATZin9_CG11200 and AtCg00070 and AtCg00080 and AtCg00220 and AtCg00270 and AtCg00300 and AtCg00550 and AtCg00560 and AtCg00570 and AtCg00580 and AtCg00690 and AtCg00700 and ATZin9_1G15510 and ATZin9_1G42340 and ATZin9_1G59980 and ATZin9_1G70640 and ATZin9_2G15290 and ATZin9_2G30920 and ATZin9_3G30300 and ATZin9_4G28790 and ATZin9_5G64690) or (ATZin9_CG10440 and ATZin9_CG10790 and ATZin9_CG10800 and ATZin9_CG11140 and AtCg00070 and AtCg00080 and AtCg00220 and AtCg00270 and AtCg00300 and AtCg00550 and AtCg00560 and AtCg00570 and AtCg00580 and AtCg00690 and AtCg00700 and ATZin9_1G15510 and ATZin9_1G42340 and ATZin9_1G59980 and ATZin9_1G70640 and ATZin9_2G15290 and ATZin9_2G30920 and ATZin9_3G30300 and ATZin9_4G28790 and ATZin9_5G64690) or (ATZin9_CG10200 and ATZin9_CG10870 and ATZin9_CG10930 and ATZin9_CG11140 and AtCg00070 and AtCg00080 and AtCg00220 and AtCg00270 and AtCg00300 and AtCg00550 and AtCg00560 and AtCg00570 and AtCg00580 and AtCg00690 and AtCg00700 and ATZin9_1G15510 and ATZin9_1G42340 and ATZin9_1G59980 and ATZin9_1G70640 and ATZin9_2G15290 and ATZin9_2G30920 and ATZin9_3G30300 and ATZin9_4G28790 and ATZin9_5G64690) or (ATZin9_CG10200 and ATZin9_CG10860 and ATZin9_CG10940 and ATZin9_CG11140 and AtCg00070 and AtCg00080 and AtCg00220 and AtCg00270 and AtCg00300 and AtCg00550 and AtCg00560 and AtCg00570 and AtCg00580 and AtCg00690 and AtCg00700 and ATZin9_1G15510 and ATZin9_1G42340 and ATZin9_1G59980 and ATZin9_1G70640 and ATZin9_2G15290 and ATZin9_2G30920 and ATZin9_3G30300 and ATZin9_4G28790 and ATZin9_5G64690) or (ATZin9_CG10200 and ATZin9_CG10860 and ATZin9_CG10870 and ATZin9_CG11200 and AtCg00070 and AtCg00080 and AtCg00220 and AtCg00270 and AtCg00300 and AtCg00550 and AtCg00560 and AtCg00570 and AtCg00580 and AtCg00690 and AtCg00700 and ATZin9_1G15510 and ATZin9_1G42340 and ATZin9_1G59980 and ATZin9_1G70640 and ATZin9_2G15290 and ATZin9_2G30920 and ATZin9_3G30300 and ATZin9_4G28790 and ATZin9_5G64690) or (ATZin9_CG10200 and ATZin9_CG10800 and ATZin9_CG10930 and ATZin9_CG11200 and AtCg00070 and AtCg00080 and AtCg00220 and AtCg00270 and AtCg00300 and AtCg00550 and AtCg00560 and AtCg00570 and AtCg00580 and AtCg00690 and AtCg00700 and ATZin9_1G15510 and ATZin9_1G42340 and ATZin9_1G59980 and ATZin9_1G70640 and ATZin9_2G15290 and ATZin9_2G30920 and ATZin9_3G30300 and ATZin9_4G28790 and ATZin9_5G64690) or (ATZin9_CG10200 and ATZin9_CG10790 and ATZin9_CG10940 and ATZin9_CG11200 and AtCg00070 and AtCg00080 and AtCg00220 and AtCg00270 and AtCg00300 and AtCg00550 and AtCg00560 and AtCg00570 and AtCg00580 and AtCg00690 and AtCg00700 and ATZin9_1G15510 and ATZin9_1G42340 and ATZin9_1G59980 and ATZin9_1G70640 and ATZin9_2G15290 and ATZin9_2G30920 and ATZin9_3G30300 and ATZin9_4G28790 and ATZin9_5G64690) or (ATZin9_CG10440 and ATZin9_CG10550 and ATZin9_CG10930 and ATZin9_CG11200 and AtCg00070 and AtCg00080 and AtCg00220 and AtCg00270 and AtCg00300 and AtCg00550 and AtCg00560 and AtCg00570 and AtCg00580 and AtCg00690 and AtCg00700 and ATZin9_1G15510 and ATZin9_1G42340 and ATZin9_1G59980 and ATZin9_1G70640 and ATZin9_2G15290 and ATZin9_2G30920 and ATZin9_3G30300 and ATZin9_4G28790 and ATZin9_5G64690) or (ATZin9_CG10440 and ATZin9_CG10540 and ATZin9_CG10940 and ATZin9_CG11200 and AtCg00070 and AtCg00080 and AtCg00220 and AtCg00270 and AtCg00300 and AtCg00550 and AtCg00560 and AtCg00570 and AtCg00580 and AtCg00690 and AtCg00700 and ATZin9_1G15510 and ATZin9_1G42340 and ATZin9_1G59980 and ATZin9_1G70640 and ATZin9_2G15290 and ATZin9_2G30920 and ATZin9_3G30300 and ATZin9_4G28790 and ATZin9_5G64690) or (ATZin9_CG10200 and ATZin9_CG10860 and ATZin9_CG10870 and ATZin9_CG11140 and AtCg00070 and AtCg00080 and AtCg00220 and AtCg00270 and AtCg00300 and AtCg00550 and AtCg00560 and AtCg00570 and AtCg00580 and AtCg00690 and AtCg00700 and ATZin9_1G15510 and ATZin9_1G42340 and ATZin9_1G59980 and ATZin9_1G70640 and ATZin9_2G15290 and ATZin9_2G30920 and ATZin9_3G30300 and ATZin9_4G28790 and ATZin9_5G64690) or (ATZin9_CG10200 and ATZin9_CG10800 and ATZin9_CG10930 and ATZin9_CG11140 and AtCg00070 and AtCg00080 and AtCg00220 and AtCg00270 and AtCg00300 and AtCg00550 and AtCg00560 and AtCg00570 and AtCg00580 and AtCg00690 and AtCg00700 and ATZin9_1G15510 and ATZin9_1G42340 and ATZin9_1G59980 and ATZin9_1G70640 and ATZin9_2G15290 and ATZin9_2G30920 and ATZin9_3G30300 and ATZin9_4G28790 and ATZin9_5G64690) or (ATZin9_CG10200 and ATZin9_CG10790 and ATZin9_CG10940 and ATZin9_CG11140 and AtCg00070 and AtCg00080 and AtCg00220 and AtCg00270 and AtCg00300 and AtCg00550 and AtCg00560 and AtCg00570 and AtCg00580 and AtCg00690 and AtCg00700 and ATZin9_1G15510 and ATZin9_1G42340 and ATZin9_1G59980 and ATZin9_1G70640 and ATZin9_2G15290 and ATZin9_2G30920 and ATZin9_3G30300 and ATZin9_4G28790 and ATZin9_5G64690) or (ATZin9_CG10440 and ATZin9_CG10550 and ATZin9_CG10930 and ATZin9_CG11140 and AtCg00070 and AtCg00080 and AtCg00220 and AtCg00270 and AtCg00300 and AtCg00550 and AtCg00560 and AtCg00570 and AtCg00580 and AtCg00690 and AtCg00700 and ATZin9_1G15510 and ATZin9_1G42340 and ATZin9_1G59980 and ATZin9_1G70640 and ATZin9_2G15290 and ATZin9_2G30920 and ATZin9_3G30300 and ATZin9_4G28790 and ATZin9_5G64690) or (ATZin9_CG10440 and ATZin9_CG10540 and ATZin9_CG10940 and ATZin9_CG11140 and AtCg00070 and AtCg00080 and AtCg00220 and AtCg00270 and AtCg00300 and AtCg00550 and AtCg00560 and AtCg00570 and AtCg00580 and AtCg00690 and AtCg00700 and ATZin9_1G15510 and ATZin9_1G42340 and ATZin9_1G59980 and ATZin9_1G70640 and ATZin9_2G15290 and ATZin9_2G30920 and ATZin9_3G30300 and ATZin9_4G28790 and ATZin9_5G64690) or (ATZin9_CG10200 and ATZin9_CG10800 and ATZin9_CG10860 and ATZin9_CG11200 and AtCg00070 and AtCg00080 and AtCg00220 and AtCg00270 and AtCg00300 and AtCg00550 and AtCg00560 and AtCg00570 and AtCg00580 and AtCg00690 and AtCg00700 and ATZin9_1G15510 and ATZin9_1G42340 and ATZin9_1G59980 and ATZin9_1G70640 and ATZin9_2G15290 and ATZin9_2G30920 and ATZin9_3G30300 and ATZin9_4G28790 and ATZin9_5G64690) or (ATZin9_CG10200 and ATZin9_CG10790 and ATZin9_CG10870 and ATZin9_CG11200 and AtCg00070 and AtCg00080 and AtCg00220 and AtCg00270 and AtCg00300 and AtCg00550 and AtCg00560 and AtCg00570 and AtCg00580 and AtCg00690 and AtCg00700 and ATZin9_1G15510 and ATZin9_1G42340 and ATZin9_1G59980 and ATZin9_1G70640 and ATZin9_2G15290 and ATZin9_2G30920 and ATZin9_3G30300 and ATZin9_4G28790 and ATZin9_5G64690) or (ATZin9_CG10440 and ATZin9_CG10550 and ATZin9_CG10860 and ATZin9_CG11200 and AtCg00070 and AtCg00080 and AtCg00220 and AtCg00270 and AtCg00300 and AtCg00550 and AtCg00560 and AtCg00570 and AtCg00580 and AtCg00690 and AtCg00700 and ATZin9_1G15510 and ATZin9_1G42340 and ATZin9_1G59980 and ATZin9_1G70640 and ATZin9_2G15290 and ATZin9_2G30920 and ATZin9_3G30300 and ATZin9_4G28790 and ATZin9_5G64690) or (ATZin9_CG10440 and ATZin9_CG10540 and ATZin9_CG10870 and ATZin9_CG11200 and AtCg00070 and AtCg00080 and AtCg00220 and AtCg00270 and AtCg00300 and AtCg00550 and AtCg00560 and AtCg00570 and AtCg00580 and AtCg00690 and AtCg00700 and ATZin9_1G15510 and ATZin9_1G42340 and ATZin9_1G59980 and ATZin9_1G70640 and ATZin9_2G15290 and ATZin9_2G30920 and ATZin9_3G30300 and ATZin9_4G28790 and ATZin9_5G64690) or (ATZin9_CG10200 and ATZin9_CG10800 and ATZin9_CG10860 and ATZin9_CG11140 and AtCg00070 and AtCg00080 and AtCg00220 and AtCg00270 and AtCg00300 and AtCg00550 and AtCg00560 and AtCg00570 and AtCg00580 and AtCg00690 and AtCg00700 and ATZin9_1G15510 and ATZin9_1G42340 and ATZin9_1G59980 and ATZin9_1G70640 and ATZin9_2G15290 and ATZin9_2G30920 and ATZin9_3G30300 and ATZin9_4G28790 and ATZin9_5G64690) or (ATZin9_CG10200 and ATZin9_CG10790 and ATZin9_CG10870 and ATZin9_CG11140 and AtCg00070 and AtCg00080 and AtCg00220 and AtCg00270 and AtCg00300 and AtCg00550 and AtCg00560 and AtCg00570 and AtCg00580 and AtCg00690 and AtCg00700 and ATZin9_1G15510 and ATZin9_1G42340 and ATZin9_1G59980 and ATZin9_1G70640 and ATZin9_2G15290 and ATZin9_2G30920 and ATZin9_3G30300 and ATZin9_4G28790 and ATZin9_5G64690) or (ATZin9_CG10440 and ATZin9_CG10550 and ATZin9_CG10860 and ATZin9_CG11140 and AtCg00070 and AtCg00080 and AtCg00220 and AtCg00270 and AtCg00300 and AtCg00550 and AtCg00560 and AtCg00570 and AtCg00580 and AtCg00690 and AtCg00700 and ATZin9_1G15510 and ATZin9_1G42340 and ATZin9_1G59980 and ATZin9_1G70640 and ATZin9_2G15290 and ATZin9_2G30920 and ATZin9_3G30300 and ATZin9_4G28790 and ATZin9_5G64690) or (ATZin9_CG10440 and ATZin9_CG10540 and ATZin9_CG10870 and ATZin9_CG11140 and AtCg00070 and AtCg00080 and AtCg00220 and AtCg00270 and AtCg00300 and AtCg00550 and AtCg00560 and AtCg00570 and AtCg00580 and AtCg00690 and AtCg00700 and ATZin9_1G15510 and ATZin9_1G42340 and ATZin9_1G59980 and ATZin9_1G70640 and ATZin9_2G15290 and ATZin9_2G30920 and ATZin9_3G30300 and ATZin9_4G28790 and ATZin9_5G64690) or (ATZin9_CG10200 and ATZin9_CG10790 and ATZin9_CG10800 and ATZin9_CG11200 and AtCg00070 and AtCg00080 and AtCg00220 and AtCg00270 and AtCg00300 and AtCg00550 and AtCg00560 and AtCg00570 and AtCg00580 and AtCg00690 and AtCg00700 and ATZin9_1G15510 and ATZin9_1G42340 and ATZin9_1G59980 and ATZin9_1G70640 and ATZin9_2G15290 and ATZin9_2G30920 and ATZin9_3G30300 and ATZin9_4G28790 and ATZin9_5G64690) or (ATZin9_CG10440 and ATZin9_CG10550 and ATZin9_CG10790 and ATZin9_CG11200 and AtCg00070 and AtCg00080 and AtCg00220 and AtCg00270 and AtCg00300 and AtCg00550 and AtCg00560 and AtCg00570 and AtCg00580 and AtCg00690 and AtCg00700 and ATZin9_1G15510 and ATZin9_1G42340 and ATZin9_1G59980 and ATZin9_1G70640 and ATZin9_2G15290 and ATZin9_2G30920 and ATZin9_3G30300 and ATZin9_4G28790 and ATZin9_5G64690) or (ATZin9_CG10440 and ATZin9_CG10540 and ATZin9_CG10800 and ATZin9_CG11200 and AtCg00070 and AtCg00080 and AtCg00220 and AtCg00270 and AtCg00300 and AtCg00550 and AtCg00560 and AtCg00570 and AtCg00580 and AtCg00690 and AtCg00700 and ATZin9_1G15510 and ATZin9_1G42340 and ATZin9_1G59980 and ATZin9_1G70640 and ATZin9_2G15290 and ATZin9_2G30920 and ATZin9_3G30300 and ATZin9_4G28790 and ATZin9_5G64690) or (ATZin9_CG10200 and ATZin9_CG10790 and ATZin9_CG10800 and ATZin9_CG11140 and AtCg00070 and AtCg00080 and AtCg00220 and AtCg00270 and AtCg00300 and AtCg00550 and AtCg00560 and AtCg00570 and AtCg00580 and AtCg00690 and AtCg00700 and ATZin9_1G15510 and ATZin9_1G42340 and ATZin9_1G59980 and ATZin9_1G70640 and ATZin9_2G15290 and ATZin9_2G30920 and ATZin9_3G30300 and ATZin9_4G28790 and ATZin9_5G64690) or (ATZin9_CG10440 and ATZin9_CG10550 and ATZin9_CG10790 and ATZin9_CG11140 and AtCg00070 and AtCg00080 and AtCg00220 and AtCg00270 and AtCg00300 and AtCg00550 and AtCg00560 and AtCg00570 and AtCg00580 and AtCg00690 and AtCg00700 and ATZin9_1G15510 and ATZin9_1G42340 and ATZin9_1G59980 and ATZin9_1G70640 and ATZin9_2G15290 and ATZin9_2G30920 and ATZin9_3G30300 and ATZin9_4G28790 and ATZin9_5G64690) or (ATZin9_CG10440 and ATZin9_CG10540 and ATZin9_CG10800 and ATZin9_CG11140 and AtCg00070 and AtCg00080 and AtCg00220 and AtCg00270 and AtCg00300 and AtCg00550 and AtCg00560 and AtCg00570 and AtCg00580 and AtCg00690 and AtCg00700 and ATZin9_1G15510 and ATZin9_1G42340 and ATZin9_1G59980 and ATZin9_1G70640 and ATZin9_2G15290 and ATZin9_2G30920 and ATZin9_3G30300 and ATZin9_4G28790 and ATZin9_5G64690) or (ATZin9_CG10330 and ATZin9_CG10440 and ATZin9_CG10930 and ATZin9_CG11200 and AtCg00070 and AtCg00080 and AtCg00220 and AtCg00270 and AtCg00300 and AtCg00550 and AtCg00560 and AtCg00570 and AtCg00580 and AtCg00690 and AtCg00700 and ATZin9_1G15510 and ATZin9_1G42340 and ATZin9_1G59980 and ATZin9_1G70640 and ATZin9_2G15290 and ATZin9_2G30920 and ATZin9_3G30300 and ATZin9_4G28790 and ATZin9_5G64690) or (ATZin9_CG10320 and ATZin9_CG10440 and ATZin9_CG10940 and ATZin9_CG11200 and AtCg00070 and AtCg00080 and AtCg00220 and AtCg00270 and AtCg00300 and AtCg00550 and AtCg00560 and AtCg00570 and AtCg00580 and AtCg00690 and AtCg00700 and ATZin9_1G15510 and ATZin9_1G42340 and ATZin9_1G59980 and ATZin9_1G70640 and ATZin9_2G15290 and ATZin9_2G30920 and ATZin9_3G30300 and ATZin9_4G28790 and ATZin9_5G64690) or (ATZin9_CG10200 and ATZin9_CG10550 and ATZin9_CG10930 and ATZin9_CG11200 and AtCg00070 and AtCg00080 and AtCg00220 and AtCg00270 and AtCg00300 and AtCg00550 and AtCg00560 and AtCg00570 and AtCg00580 and AtCg00690 and AtCg00700 and ATZin9_1G15510 and ATZin9_1G42340 and ATZin9_1G59980 and ATZin9_1G70640 and ATZin9_2G15290 and ATZin9_2G30920 and ATZin9_3G30300 and ATZin9_4G28790 and ATZin9_5G64690) or (ATZin9_CG10200 and ATZin9_CG10540 and ATZin9_CG10940 and ATZin9_CG11200 and AtCg00070 and AtCg00080 and AtCg00220 and AtCg00270 and AtCg00300 and AtCg00550 and AtCg00560 and AtCg00570 and AtCg00580 and AtCg00690 and AtCg00700 and ATZin9_1G15510 and ATZin9_1G42340 and ATZin9_1G59980 and ATZin9_1G70640 and ATZin9_2G15290 and ATZin9_2G30920 and ATZin9_3G30300 and ATZin9_4G28790 and ATZin9_5G64690) or (ATZin9_CG10330 and ATZin9_CG10440 and ATZin9_CG10930 and ATZin9_CG11140 and AtCg00070 and AtCg00080 and AtCg00220 and AtCg00270 and AtCg00300 and AtCg00550 and AtCg00560 and AtCg00570 and AtCg00580 and AtCg00690 and AtCg00700 and ATZin9_1G15510 and ATZin9_1G42340 and ATZin9_1G59980 and ATZin9_1G70640 and ATZin9_2G15290 and ATZin9_2G30920 and ATZin9_3G30300 and ATZin9_4G28790 and ATZin9_5G64690) or (ATZin9_CG10320 and ATZin9_CG10440 and ATZin9_CG10940 and ATZin9_CG11140 and AtCg00070 and AtCg00080 and AtCg00220 and AtCg00270 and AtCg00300 and AtCg00550 and AtCg00560 and AtCg00570 and AtCg00580 and AtCg00690 and AtCg00700 and ATZin9_1G15510 and ATZin9_1G42340 and ATZin9_1G59980 and ATZin9_1G70640 and ATZin9_2G15290 and ATZin9_2G30920 and ATZin9_3G30300 and ATZin9_4G28790 and ATZin9_5G64690) or (ATZin9_CG10330 and ATZin9_CG10440 and ATZin9_CG10860 and ATZin9_CG11200 and AtCg00070 and AtCg00080 and AtCg00220 and AtCg00270 and AtCg00300 and AtCg00550 and AtCg00560 and AtCg00570 and AtCg00580 and AtCg00690 and AtCg00700 and ATZin9_1G15510 and ATZin9_1G42340 and ATZin9_1G59980 and ATZin9_1G70640 and ATZin9_2G15290 and ATZin9_2G30920 and ATZin9_3G30300 and ATZin9_4G28790 and ATZin9_5G64690) or (ATZin9_CG10320 and ATZin9_CG10440 and ATZin9_CG10870 and ATZin9_CG11200 and AtCg00070 and AtCg00080 and AtCg00220 and AtCg00270 and AtCg00300 and AtCg00550 and AtCg00560 and AtCg00570 and AtCg00580 and AtCg00690 and AtCg00700 and ATZin9_1G15510 and ATZin9_1G42340 and ATZin9_1G59980 and ATZin9_1G70640 and ATZin9_2G15290 and ATZin9_2G30920 and ATZin9_3G30300 and ATZin9_4G28790 and ATZin9_5G64690) or (ATZin9_CG10200 and ATZin9_CG10550 and ATZin9_CG10930 and ATZin9_CG11140 and AtCg00070 and AtCg00080 and AtCg00220 and AtCg00270 and AtCg00300 and AtCg00550 and AtCg00560 and AtCg00570 and AtCg00580 and AtCg00690 and AtCg00700 and ATZin9_1G15510 and ATZin9_1G42340 and ATZin9_1G59980 and ATZin9_1G70640 and ATZin9_2G15290 and ATZin9_2G30920 and ATZin9_3G30300 and ATZin9_4G28790 and ATZin9_5G64690) or (ATZin9_CG10200 and ATZin9_CG10540 and ATZin9_CG10940 and ATZin9_CG11140 and AtCg00070 and AtCg00080 and AtCg00220 and AtCg00270 and AtCg00300 and AtCg00550 and AtCg00560 and AtCg00570 and AtCg00580 and AtCg00690 and AtCg00700 and ATZin9_1G15510 and ATZin9_1G42340 and ATZin9_1G59980 and ATZin9_1G70640 and ATZin9_2G15290 and ATZin9_2G30920 and ATZin9_3G30300 and ATZin9_4G28790 and ATZin9_5G64690) or (ATZin9_CG10200 and ATZin9_CG10550 and ATZin9_CG10860 and ATZin9_CG11200 and AtCg00070 and AtCg00080 and AtCg00220 and AtCg00270 and AtCg00300 and AtCg00550 and AtCg00560 and AtCg00570 and AtCg00580 and AtCg00690 and AtCg00700 and ATZin9_1G15510 and ATZin9_1G42340 and ATZin9_1G59980 and ATZin9_1G70640 and ATZin9_2G15290 and ATZin9_2G30920 and ATZin9_3G30300 and ATZin9_4G28790 and ATZin9_5G64690) or (ATZin9_CG10200 and ATZin9_CG10540 and ATZin9_CG10870 and ATZin9_CG11200 and AtCg00070 and AtCg00080 and AtCg00220 and AtCg00270 and AtCg00300 and AtCg00550 and AtCg00560 and AtCg00570 and AtCg00580 and AtCg00690 and AtCg00700 and ATZin9_1G15510 and ATZin9_1G42340 and ATZin9_1G59980 and ATZin9_1G70640 and ATZin9_2G15290 and ATZin9_2G30920 and ATZin9_3G30300 and ATZin9_4G28790 and ATZin9_5G64690) or (ATZin9_CG10330 and ATZin9_CG10440 and ATZin9_CG10860 and ATZin9_CG11140 and AtCg00070 and AtCg00080 and AtCg00220 and AtCg00270 and AtCg00300 and AtCg00550 and AtCg00560 and AtCg00570 and AtCg00580 and AtCg00690 and AtCg00700 and ATZin9_1G15510 and ATZin9_1G42340 and ATZin9_1G59980 and ATZin9_1G70640 and ATZin9_2G15290 and ATZin9_2G30920 and ATZin9_3G30300 and ATZin9_4G28790 and ATZin9_5G64690) or (ATZin9_CG10320 and ATZin9_CG10440 and ATZin9_CG10870 and ATZin9_CG11140 and AtCg00070 and AtCg00080 and AtCg00220 and AtCg00270 and AtCg00300 and AtCg00550 and AtCg00560 and AtCg00570 and AtCg00580 and AtCg00690 and AtCg00700 and ATZin9_1G15510 and ATZin9_1G42340 and ATZin9_1G59980 and ATZin9_1G70640 and ATZin9_2G15290 and ATZin9_2G30920 and ATZin9_3G30300 and ATZin9_4G28790 and ATZin9_5G64690) or (ATZin9_CG10330 and ATZin9_CG10440 and ATZin9_CG10790 and ATZin9_CG11200 and AtCg00070 and AtCg00080 and AtCg00220 and AtCg00270 and AtCg00300 and AtCg00550 and AtCg00560 and AtCg00570 and AtCg00580 and AtCg00690 and AtCg00700 and ATZin9_1G15510 and ATZin9_1G42340 and ATZin9_1G59980 and ATZin9_1G70640 and ATZin9_2G15290 and ATZin9_2G30920 and ATZin9_3G30300 and ATZin9_4G28790 and ATZin9_5G64690) or (ATZin9_CG10320 and ATZin9_CG10440 and ATZin9_CG10800 and ATZin9_CG11200 and AtCg00070 and AtCg00080 and AtCg00220 and AtCg00270 and AtCg00300 and AtCg00550 and AtCg00560 and AtCg00570 and AtCg00580 and AtCg00690 and AtCg00700 and ATZin9_1G15510 and ATZin9_1G42340 and ATZin9_1G59980 and ATZin9_1G70640 and ATZin9_2G15290 and ATZin9_2G30920 and ATZin9_3G30300 and ATZin9_4G28790 and ATZin9_5G64690) or (ATZin9_CG10200 and ATZin9_CG10550 and ATZin9_CG10860 and ATZin9_CG11140 and AtCg00070 and AtCg00080 and AtCg00220 and AtCg00270 and AtCg00300 and AtCg00550 and AtCg00560 and AtCg00570 and AtCg00580 and AtCg00690 and AtCg00700 and ATZin9_1G15510 and ATZin9_1G42340 and ATZin9_1G59980 and ATZin9_1G70640 and ATZin9_2G15290 and ATZin9_2G30920 and ATZin9_3G30300 and ATZin9_4G28790 and ATZin9_5G64690) or (ATZin9_CG10200 and ATZin9_CG10540 and ATZin9_CG10870 and ATZin9_CG11140 and AtCg00070 and AtCg00080 and AtCg00220 and AtCg00270 and AtCg00300 and AtCg00550 and AtCg00560 and AtCg00570 and AtCg00580 and AtCg00690 and AtCg00700 and ATZin9_1G15510 and ATZin9_1G42340 and ATZin9_1G59980 and ATZin9_1G70640 and ATZin9_2G15290 and ATZin9_2G30920 and ATZin9_3G30300 and ATZin9_4G28790 and ATZin9_5G64690) or (ATZin9_CG10200 and ATZin9_CG10550 and ATZin9_CG10790 and ATZin9_CG11200 and AtCg00070 and AtCg00080 and AtCg00220 and AtCg00270 and AtCg00300 and AtCg00550 and AtCg00560 and AtCg00570 and AtCg00580 and AtCg00690 and AtCg00700 and ATZin9_1G15510 and ATZin9_1G42340 and ATZin9_1G59980 and ATZin9_1G70640 and ATZin9_2G15290 and ATZin9_2G30920 and ATZin9_3G30300 and ATZin9_4G28790 and ATZin9_5G64690) or (ATZin9_CG10200 and ATZin9_CG10540 and ATZin9_CG10800 and ATZin9_CG11200 and AtCg00070 and AtCg00080 and AtCg00220 and AtCg00270 and AtCg00300 and AtCg00550 and AtCg00560 and AtCg00570 and AtCg00580 and AtCg00690 and AtCg00700 and ATZin9_1G15510 and ATZin9_1G42340 and ATZin9_1G59980 and ATZin9_1G70640 and ATZin9_2G15290 and ATZin9_2G30920 and ATZin9_3G30300 and ATZin9_4G28790 and ATZin9_5G64690) or (ATZin9_CG10440 and ATZin9_CG10540 and ATZin9_CG10550 and ATZin9_CG11200 and AtCg00070 and AtCg00080 and AtCg00220 and AtCg00270 and AtCg00300 and AtCg00550 and AtCg00560 and AtCg00570 and AtCg00580 and AtCg00690 and AtCg00700 and ATZin9_1G15510 and ATZin9_1G42340 and ATZin9_1G59980 and ATZin9_1G70640 and ATZin9_2G15290 and ATZin9_2G30920 and ATZin9_3G30300 and ATZin9_4G28790 and ATZin9_5G64690) or (ATZin9_CG10330 and ATZin9_CG10440 and ATZin9_CG10790 and ATZin9_CG11140 and AtCg00070 and AtCg00080 and AtCg00220 and AtCg00270 and AtCg00300 and AtCg00550 and AtCg00560 and AtCg00570 and AtCg00580 and AtCg00690 and AtCg00700 and ATZin9_1G15510 and ATZin9_1G42340 and ATZin9_1G59980 and ATZin9_1G70640 and ATZin9_2G15290 and ATZin9_2G30920 and ATZin9_3G30300 and ATZin9_4G28790 and ATZin9_5G64690) or (ATZin9_CG10320 and ATZin9_CG10440 and ATZin9_CG10800 and ATZin9_CG11140 and AtCg00070 and AtCg00080 and AtCg00220 and AtCg00270 and AtCg00300 and AtCg00550 and AtCg00560 and AtCg00570 and AtCg00580 and AtCg00690 and AtCg00700 and ATZin9_1G15510 and ATZin9_1G42340 and ATZin9_1G59980 and ATZin9_1G70640 and ATZin9_2G15290 and ATZin9_2G30920 and ATZin9_3G30300 and ATZin9_4G28790 and ATZin9_5G64690) or (ATZin9_CG10200 and ATZin9_CG10550 and ATZin9_CG10790 and ATZin9_CG11140 and AtCg00070 and AtCg00080 and AtCg00220 and AtCg00270 and AtCg00300 and AtCg00550 and AtCg00560 and AtCg00570 and AtCg00580 and AtCg00690 and AtCg00700 and ATZin9_1G15510 and ATZin9_1G42340 and ATZin9_1G59980 and ATZin9_1G70640 and ATZin9_2G15290 and ATZin9_2G30920 and ATZin9_3G30300 and ATZin9_4G28790 and ATZin9_5G64690) or (ATZin9_CG10200 and ATZin9_CG10540 and ATZin9_CG10800 and ATZin9_CG11140 and AtCg00070 and AtCg00080 and AtCg00220 and AtCg00270 and AtCg00300 and AtCg00550 and AtCg00560 and AtCg00570 and AtCg00580 and AtCg00690 and AtCg00700 and ATZin9_1G15510 and ATZin9_1G42340 and ATZin9_1G59980 and ATZin9_1G70640 and ATZin9_2G15290 and ATZin9_2G30920 and ATZin9_3G30300 and ATZin9_4G28790 and ATZin9_5G64690) or (ATZin9_CG10440 and ATZin9_CG10540 and ATZin9_CG10550 and ATZin9_CG11140 and AtCg00070 and AtCg00080 and AtCg00220 and AtCg00270 and AtCg00300 and AtCg00550 and AtCg00560 and AtCg00570 and AtCg00580 and AtCg00690 and AtCg00700 and ATZin9_1G15510 and ATZin9_1G42340 and ATZin9_1G59980 and ATZin9_1G70640 and ATZin9_2G15290 and ATZin9_2G30920 and ATZin9_3G30300 and ATZin9_4G28790 and ATZin9_5G64690) or (ATZin9_CG10200 and ATZin9_CG10330 and ATZin9_CG10930 and ATZin9_CG11200 and AtCg00070 and AtCg00080 and AtCg00220 and AtCg00270 and AtCg00300 and AtCg00550 and AtCg00560 and AtCg00570 and AtCg00580 and AtCg00690 and AtCg00700 and ATZin9_1G15510 and ATZin9_1G42340 and ATZin9_1G59980 and ATZin9_1G70640 and ATZin9_2G15290 and ATZin9_2G30920 and ATZin9_3G30300 and ATZin9_4G28790 and ATZin9_5G64690) or